One subsystem of YL2 (AGStecher/OMM12-Resource), a genome-scale metabolic model of Bifidobacterium animalis: 15 reactions and 2 genes.

1. cellobiose glucohydrolase, EC 3.2.1.21
   H2O + CELB => 2 beta-D-Glucose  (cytosol)
   Genes: QQQ89671_1 or QQQ90909_1

2. cellobiose glucohydrolase, EC 3.2.1.21
   H2O + CELB => 2 D-Glucose  (cytosol)
   Genes: QQQ89671_1 or QQQ90909_1

3. beta-glucosidase (methyl-alpha-D-glucoside), EC 3.2.1.21
   H2O + alpha-Methyl-D-glucoside <=> D-Glucose + Methanol  (cytosol)
   Genes: QQQ89671_1 or QQQ90909_1

4. beta-glucosidase, EC 3.2.1.21
   H2O + beta-Methylglucoside <=> D-Glucose + Methanol  (cytosol)
   Genes: QQQ89671_1 or QQQ90909_1

5. beta-D-Glucosyl-2-coumarinate glucohydrolase, EC 3.2.1.21
   H2O + beta-D-Glucosyl-2-coumarinate => D-Glucose + 2-Coumarinate  (cytosol)
   Genes: QQQ89671_1 or QQQ90909_1

6. D-Glucoside glucohydrolase, EC 3.2.1.21
   H2O + D-Glucoside => D-Glucose + ROH  (cytosol)
   Genes: QQQ89671_1 or QQQ90909_1

7. Cyanoglycoside glucohydrolase, EC 3.2.1.21
   H2O + Cyanoglycoside => D-Glucose + Cyanohydrin  (cytosol)
   Genes: QQQ89671_1 or QQQ90909_1

8. cellobiose glucohydrolase, EC 3.2.1.21
   H2O + beta-Cellobiose => 2 beta-D-Glucose  (cytosol)
   Genes: QQQ89671_1 or QQQ90909_1

9. cellobiose glucohydrolase, EC 3.2.1.21
   H2O + alpha-Cellobiose => 2 ALPHA-D-GLUCOSE  (cytosol)
   Genes: QQQ89671_1 or QQQ90909_1

10. Cyanoglycoside glucohydrolase, EC 3.2.1.21
   H2O + Cyanoglycoside => beta-D-Glucose + Cyanohydrin  (cytosol)
   Genes: QQQ89671_1 or QQQ90909_1

11. Cyanoglycoside glucohydrolase, EC 3.2.1.21
   H2O + Cyanoglycoside => Cyanohydrin + ALPHA-D-GLUCOSE  (cytosol)
   Genes: QQQ89671_1 or QQQ90909_1

12. beta-D-Glucosyl-2-coumarinate glucohydrolase, EC 3.2.1.21
   H2O + beta-D-Glucosyl-2-coumarinate => beta-D-Glucose + 2-Coumarinate  (cytosol)
   Genes: QQQ89671_1 or QQQ90909_1

13. beta-D-Glucosyl-2-coumarinate glucohydrolase, EC 3.2.1.21
   H2O + beta-D-Glucosyl-2-coumarinate => 2-Coumarinate + ALPHA-D-GLUCOSE  (cytosol)
   Genes: QQQ89671_1 or QQQ90909_1

14. 1,4-beta-D-Glucan glucohydrolase, EC 3.2.1.21
   H2O + Cellulose => beta-D-Glucose  (cytosol)
   Genes: QQQ89671_1 or QQQ90909_1

15. Extracellular cellulose degradation, EC 3.2.1.21
   499 H2O + Cellulose-e0 => 500 D-Glucose  (extracellular space)
   Genes: QQQ89671_1 or QQQ90909_1

Subsystem: alpha-tomatine degradation